# Biosynthesis of nucleotide sugars - Leptolyngbya sp. IPPAS B-1204
KEGG pathway lepi01250
Organism: Leptolyngbya sp. IPPAS B-1204 (Prokaryotes > Bacteria > Cyanobacteriota > Leptolyngbya)
Derived from the reference map by orthology, which does not show that the pathway is active here.
Only part of this genome's gene assignments is listed here.
Class: Pathway map

UDP-Glc biosynthesis, Glc => UDP-Glc (module M00549, complete in this genome)
1) alpha-D-Glucose => alpha-D-Glucose 6-phosphate. Reaction R01786 or R02189.
2) alpha-D-Glucose 6-phosphate => D-Glucose 1-phosphate. D-Glucose 1-phosphate <=> alpha-D-Glucose 6-phosphate (R00959, EC 5.4.2.2). Catalysed by phosphoglucomutase: pgm (EDM05_66700).
3) D-Glucose 1-phosphate => UDP-glucose. UTP + D-Glucose 1-phosphate <=> Diphosphate + UDP-glucose (R00289, EC 2.7.7.9). Catalysed by UTP---glucose-1-phosphate uridylyltransferase: EDM05_59740.

dTDP-L-Rha biosynthesis, Glc-1P => dTDP-L-Rha (module M00793, complete in this genome)
1) D-Glucose 1-phosphate => dTDP-glucose. Reaction R02328.
2) dTDP-glucose => dTDP-4-oxo-6-deoxy-D-glucose. dTDP-glucose <=> dTDP-4-oxo-6-deoxy-D-glucose + H2O (R06513, EC 4.2.1.46). Catalysed by dTDP-glucose 4,6-dehydratase: rfbB (EDM05_62210).
3) dTDP-4-oxo-6-deoxy-D-glucose <=> dTDP-4-dehydro-beta-L-rhamnose (R06514, EC 5.1.3.13). Catalysed by dTDP-4-dehydrorhamnose 3,5-epimerase: rfbC (EDM05_026350), rfbC (EDM05_045605).
4) dTDP-4-dehydro-beta-L-rhamnose => dTDP-L-rhamnose. Reaction R02777.

Further reactions
alpha-D-Glucosamine 1-phosphate => N-Acetyl-alpha-D-glucosamine 1-phosphate. Acetyl-CoA + alpha-D-Glucosamine 1-phosphate <=> CoA + N-Acetyl-alpha-D-glucosamine 1-phosphate (R05332, EC 2.3.1.157). Catalysed by bifunctional UDP-N-acetylglucosamine pyrophosphorylase / glucosamine-1-phosphate N-acetyltransferase: glmU (EDM05_66035).
N-Acetyl-alpha-D-glucosamine 1-phosphate => UDP-N-acetyl-alpha-D-glucosamine. UTP + N-Acetyl-alpha-D-glucosamine 1-phosphate <=> Diphosphate + UDP-N-acetyl-alpha-D-glucosamine (R00416, EC 2.7.7.23). Catalysed by bifunctional UDP-N-acetylglucosamine pyrophosphorylase / glucosamine-1-phosphate N-acetyltransferase: glmU.
UDP-N-acetyl-alpha-D-glucosamine => UDP-N-acetyl-3-(1-carboxyvinyl)-D-glucosamine. Phosphoenolpyruvate + UDP-N-acetyl-alpha-D-glucosamine <=> UDP-N-acetyl-3-(1-carboxyvinyl)-D-glucosamine + Orthophosphate (R00660, EC 2.5.1.7). Catalysed by UDP-N-acetylglucosamine 1-carboxyvinyltransferase: murA (EDM05_66425).
D-Glucose 1-phosphate => CDP-glucose. CTP + D-Glucose 1-phosphate <=> Diphosphate + CDP-glucose (R00956, EC 2.7.7.33). Catalysed by glucose-1-phosphate cytidylyltransferase: rfbF (EDM05_045635), rfbF (EDM05_58660).
D-Fructose 6-phosphate <=> D-Mannose 6-phosphate. D-Mannose 6-phosphate <=> D-Fructose 6-phosphate (R00772, EC 5.3.1.8). Catalysed by mannose-6-phosphate isomerase: EDM05_019175.
dTDP-4-oxo-6-deoxy-D-glucose => dTDP-4-amino-4,6-dideoxy-D-galactose. dTDP-4-amino-4,6-dideoxy-D-galactose + 2-Oxoglutarate <=> dTDP-4-oxo-6-deoxy-D-glucose + L-Glutamate (R04438, EC 2.6.1.59). Catalysed by dTDP-4-amino-4,6-dideoxygalactose transaminase: rffA (EDM05_57815).
UDP-N-acetyl-alpha-D-glucosamine <=> UDP-N-acetyl-D-mannosamine (R00420, EC 5.1.3.14). Catalysed by UDP-N-acetylglucosamine 2-epimerase (non-hydrolysing): wecB (EDM05_63825).
UDP-glucose <=> UDP-alpha-D-galactose (R00291, EC 5.1.3.2). Catalysed by UDP-glucose 4-epimerase: galE (EDM05_65890).
GDP-mannose <=> GDP-L-galactose (R00889, EC 5.1.3.18). Catalysed by GDP-D-mannose 3', 5'-epimerase: EDM05_040005.
GDP-mannose <=> GDP-L-gulose (R07672, EC 5.1.3.18). Catalysed by GDP-D-mannose 3', 5'-epimerase: EDM05_040005.
UDP-glucose => UDP-6-sulfoquinovose. UDP-glucose + Sulfite <=> UDP-6-sulfoquinovose + H2O (R05775, EC 3.13.1.1). Catalysed by UDP-sulfoquinovose synthase: EDM05_053960.
D-Fructose => D-Fructose 6-phosphate. ATP + D-Fructose <=> ADP + D-Fructose 6-phosphate (R00760, EC 2.7.1.4). Catalysed by fructokinase: EDM05_023670.

Modules complete in this genome
UDP-Glc biosynthesis, Glc => UDP-Glc (M00549)
dTDP-L-Rha biosynthesis, Glc-1P => dTDP-L-Rha (M00793)
GDP-Man biosynthesis, Fru-6P => GDP-Man (M01000)
